phenylacetate degradation I (aerobic) in an organism or community that the file does not name
Subsystem of ecoli_k12_genome (kshitijtandon/fisabio-gapseq-workshop), a genome-scale metabolic model of an organism or community that the file does not name. It holds 43 reactions and 8 genes.

1. Succinyl-CoA:acetyl-CoA C-acyltransferase, EC 2.3.1.16
   CoA + 3-Oxoadipyl-CoA → Acetyl-CoA + Succinyl-CoA  (cytosol)
   Genes: NP_415915.1 or NP_416728.1 or NP_416844.1 or NP_417321.2 or YP_026272.1

2. (S)-3-Hydroxybutanoyl-CoA:NAD+ oxidoreductase, EC 1.1.1.35
   NAD + (S)-3-Hydroxybutyryl-CoA ⇌ H+ + NADH + Acetoacetyl-CoA  (cytosol)
   Genes: NP_416843.1 or NP_418288.1

3. Phenylacetate:CoA ligase, EC 6.2.1.30, 6.2.1.21
   ATP + CoA + PACT → PPi + 2 H+ + AMP + Phenylacetyl-CoA  (cytosol)
   Genes: NP_415916.1

4. 3-Hydroxypropionyl-CoA hydro-lyase, EC 4.2.1.17
   3-Hydroxypropanoyl-CoA ⇌ H2O + Acrylyl-CoA  (cytosol)
   Genes: NP_416843.1 or NP_418288.1

5. 3-Hydroxyisopentyl-CoA hydro-lyase, EC 4.2.1.17
   3-Hydroxyisovaleryl-CoA ⇌ H2O + H+ + Dimethylacryloyl-CoA  (cytosol)
   Genes: NP_416843.1 or NP_418288.1

6. (S)-3-Hydroxydodecanoyl-CoA hydro-lyase, EC 4.2.1.17
   (S)-3-Hydroxydodecanoyl-CoA ⇌ H2O + (2E)-Dodecenoyl-CoA  (cytosol)
   Genes: NP_416843.1 or NP_418288.1

7. (2S,3S)-3-Hydroxy-2-methylbutanoyl-CoA hydro-liase, EC 4.2.1.17
   2-methyl-3-hydroxy-butyryl-CoA ⇌ H2O + Tiglyl-CoA  (cytosol)
   Genes: NP_416843.1 or NP_418288.1

8. Enoyl-CoA-hydratase-1, EC 4.2.1.17
   H2O + H+ + Tiglyl-CoA ⇌ 3-Hydroxy-2-methyl-butyryl-CoA  (cytosol)
   Genes: NP_416843.1 or NP_418288.1

9. (S)-3-Hydroxyisobutyryl-CoA hydro-lyase, EC 4.2.1.17
   H2O + Methacrylyl-CoA ⇌ (S)-3-Hydroxyisobutyryl-CoA  (cytosol)
   Genes: NP_416843.1 or NP_418288.1

10. (S)-3-Hydroxyhexadecanoyl-CoA:NAD+ oxidoreductase, EC 1.1.1.35
   NAD + (S)-3-Hydroxyhexadecanoyl-CoA ⇌ H+ + NADH + 3-Oxopalmitoyl-CoA  (cytosol)
   Genes: NP_416843.1 or NP_418288.1

11. (S)-3-Hydroxyhexadecanoyl-CoA hydro-lyase, EC 4.2.1.17
   (S)-3-Hydroxyhexadecanoyl-CoA ⇌ H2O + (2E)-Hexadecenoyl-CoA  (cytosol)
   Genes: NP_416843.1 or NP_418288.1

12. (S)-3-Hydroxydodecanoyl-CoA:NAD+ oxidoreductase, EC 1.1.1.35
   NAD + (S)-3-Hydroxydodecanoyl-CoA ⇌ H+ + NADH + 3-Oxododecanoyl-CoA  (cytosol)
   Genes: NP_416843.1 or NP_418288.1

13. (S)-Hydroxydecanoyl-CoA:NAD+ oxidoreductase, EC 1.1.1.35
   NAD + (S)-Hydroxydecanoyl-CoA ⇌ H+ + NADH + 3-Oxodecanoyl-CoA  (cytosol)
   Genes: NP_416843.1 or NP_418288.1

14. (S)-Hydroxydecanoyl-CoA hydro-lyase, EC 4.2.1.17
   (S)-Hydroxydecanoyl-CoA ⇌ H2O + (2E)-Decenoyl-CoA  (cytosol)
   Genes: NP_416843.1 or NP_418288.1

15. (S)-Hydroxyoctanoyl-CoA:NAD+ oxidoreductase, EC 1.1.1.35
   NAD + (S)-Hydroxyoctanoyl-CoA ⇌ H+ + NADH + 3-Oxooctanoyl-CoA  (cytosol)
   Genes: NP_416843.1 or NP_418288.1

16. (S)-Hydroxyoctanoyl-CoA hydro-lyase, EC 4.2.1.17
   (S)-Hydroxyoctanoyl-CoA ⇌ H2O + (2E)-Octenoyl-CoA  (cytosol)
   Genes: NP_416843.1 or NP_418288.1

17. (S)-Hydroxyhexanoyl-CoA:NAD+ oxidoreductase, EC 1.1.1.35
   NAD + (S)-Hydroxyhexanoyl-CoA ⇌ H+ + NADH + 3-Oxohexanoyl-CoA  (cytosol)
   Genes: NP_416843.1 or NP_418288.1

18. (S)-Hydroxyhexanoyl-CoA hydro-lyase, EC 4.2.1.17
   (S)-Hydroxyhexanoyl-CoA ⇌ H2O + (2E)-Hexenoyl-CoA  (cytosol)
   Genes: NP_416843.1 or NP_418288.1

19. 3alpha,7alpha,24-trihydroxy-5beta-cholestanoyl-CoA:NAD+ oxidoreductase, EC 1.1.1.35
   NAD + 3alpha,7alpha,24-Trihydroxy-5beta-cholestanoyl-CoA ⇌ H+ + NADH + 3alpha,7alpha-Dihydroxy-5beta-24-oxocholestanoyl-CoA  (cytosol)
   Genes: NP_416843.1 or NP_418288.1

20. 3alpha,7alpha,12alpha,24-tetrahydroxy-5beta-cholestanoyl-CoA:NAD+ oxidoreductase, EC 1.1.1.35
   NAD + 3alpha,7alpha,12alpha,24-Tetrahydroxy-5beta-cholestanoyl-CoA ⇌ H+ + NADH + 3alpha,7alpha,12alpha-Trihydroxy-5beta-24-oxocholestanoyl-CoA  (cytosol)
   Genes: NP_416843.1 or NP_418288.1

21. 3alpha,7alpha,12alpha,24-tetrahydroxy-5beta-cholestanoyl-CoA:NAD+ oxidoreductase, EC 1.1.1.35
   NAD + (24R,25R)-3alpha,7alpha,12alpha,24-Tetrahydroxy-5beta-cholestan-26- oyl-CoA ⇌ H+ + NADH + 3alpha,7alpha,12alpha-Trihydroxy-5beta-24-oxocholestanoyl-CoA  (cytosol)
   Genes: NP_416843.1 or NP_418288.1

22. (3S)-3-Hydroxyacyl-CoA:NAD+ oxidoreductase, EC 1.1.1.35
   NAD + (Hydroxymethylphenyl)succinyl-CoA ⇌ H+ + NADH + Benzoylsuccinyl-CoA  (cytosol)
   Genes: NP_416843.1 or NP_418288.1

23. cis-2-Methyl-5-isopropylhexa-2,5-dienoyl-CoA hydro-lyase, EC 4.2.1.17
   H2O + cis-2-Methyl-5-isopropylhexa-2,5-dienoyl-CoA ⇌ 3-Hydroxy-2,6-dimethyl-5-methylene-heptanoyl-CoA  (cytosol)
   Genes: NP_416843.1 or NP_418288.1

24. trans-2-Methyl-5-isopropylhexa-2,5-dienoyl-CoA hydro-lyase, EC 4.2.1.17
   H2O + trans-2-Methyl-5-isopropylhexa-2,5-dienoyl-CoA ⇌ 3-Hydroxy-2,6-dimethyl-5-methylene-heptanoyl-CoA  (cytosol)
   Genes: NP_416843.1 or NP_418288.1

25. (S)-3-hydroxyacyl-CoA:NAD+ oxidoreductase, EC 1.1.1.35
   H+ + NADH + 3-Oxoadipyl-CoA → NAD + (3S)-3-Hydroxyadipyl-CoA  (cytosol)
   Genes: NP_416843.1 or NP_418288.1

26. (3S)-3-hydroxyacyl-CoA hydro-lyase, EC 4.2.1.17
   H2O + 5-Carboxy-2-pentenoyl-CoA ⇌ H+ + (3S)-3-Hydroxyadipyl-CoA  (cytosol)
   Genes: NP_416843.1 or NP_418288.1

27. (3S)-3-Hydroxyacyl-CoA:NAD+ oxidoreductase, EC 1.1.1.35
   NAD + (S)-3-Hydroxyacyl-CoA ⇌ H+ + NADH + 3-Oxoacyl-CoA  (cytosol)
   Genes: NP_416843.1 or NP_418288.1

28. (3S)-3-Hydroxyacyl-CoA hydro-lyase, EC 4.2.1.17
   (S)-3-Hydroxyacyl-CoA ⇌ H2O + trans-2-Enoyl-CoA  (cytosol)
   Genes: NP_416843.1 or NP_418288.1

29. (3R)-3-Hydroxyacyl-CoA hydro-lyase, EC 4.2.1.17
   (R)-3-Hydroxyacyl-CoA ⇌ H2O + cis-2,3-Dehydroacyl-CoA  (cytosol)
   Genes: NP_416843.1 or NP_418288.1

30. (S)-3-Hydroxytetradecanoyl-CoA:NAD+ oxidoreductase, EC 1.1.1.35
   H+ + NADH + 3-Oxotetradecanoyl-CoA → NAD + (S)-3-Hydroxytetradecanoyl-CoA  (cytosol)
   Genes: NP_416843.1 or NP_418288.1

31. (S)-3-Hydroxytetradecanoyl-CoA hydro-lyase, EC 4.2.1.17
   (S)-3-Hydroxytetradecanoyl-CoA ⇌ H2O + (2E)-Tetradecenoyl-CoA  (cytosol)
   Genes: NP_416843.1 or NP_418288.1

32. rxn07679, EC 4.2.1.17
   3-Hydroxy-OPC8-CoA ⇌ H2O + trans-2-Enoyl-OPC8-CoA  (cytosol)
   Genes: NP_416843.1 or NP_418288.1

33. rxn07680, EC 1.1.1.35
   NAD + 3-Hydroxy-OPC8-CoA ⇌ H+ + NADH + 3-Oxo-OPC8-CoA  (cytosol)
   Genes: NP_416843.1 or NP_418288.1

34. rxn07683, EC 4.2.1.17
   3-Hydroxy-OPC6-CoA ⇌ H2O + trans-2-Enoyl-OPC6-CoA  (cytosol)
   Genes: NP_416843.1 or NP_418288.1

35. rxn07684, EC 1.1.1.35
   NAD + 3-Hydroxy-OPC6-CoA ⇌ H+ + NADH + 3-Oxo-OPC6-CoA  (cytosol)
   Genes: NP_416843.1 or NP_418288.1

36. rxn07687, EC 4.2.1.17
   3-Hydroxy-OPC4-CoA ⇌ H2O + trans-2-Enoyl-OPC4-CoA  (cytosol)
   Genes: NP_416843.1 or NP_418288.1

37. rxn07688, EC 1.1.1.35
   NAD + 3-Hydroxy-OPC4-CoA ⇌ H+ + NADH + 3-Oxo-OPC4-CoA  (cytosol)
   Genes: NP_416843.1 or NP_418288.1

38. 3-hydroxy-5-methylhex-4-enoyl-CoA hydro-lyase, EC 4.2.1.17
   H2O + (2E)-5-Methylhexa-2,4-dienoyl-CoA ⇌ 3-Hydroxy-5-methylhex-4-enoyl-CoA  (cytosol)
   Genes: NP_416843.1 or NP_418288.1

39. 3-hydroxy-5-methylhex-4-enoyl-CoA:NAD+ oxidoreductase, EC 1.1.1.35
   NAD + 3-Hydroxy-5-methylhex-4-enoyl-CoA ⇌ H+ + NADH + 5-Methyl-3-oxo-4-hexenoyl-CoA  (cytosol)
   Genes: NP_416843.1 or NP_418288.1

40. 3-hydroxyacyl-CoA dehydratase (3-hydroxyoctadecanoyl-CoA), EC 4.2.1.17
   (S)-3-Hydroxyoctadecanoyl-CoA ⇌ H2O + (2E)-Octadecenoyl-CoA  (cytosol)
   Genes: NP_416843.1 or NP_418288.1

41. 3-hydroxyacyl-CoA dehydrogenase (3-oxooctadecanoyl-CoA), EC 1.1.1.35
   NAD + (S)-3-Hydroxyoctadecanoyl-CoA → H+ + NADH + 3-Oxostearoyl-CoA  (cytosol)
   Genes: NP_416843.1 or NP_418288.1

42. Enoyl-CoA hydratase, EC 4.2.1.17
   H2O + H+ + Methacrylyl-CoA ⇌ 3-Hydroxyisobutyryl-CoA  (cytosol)
   Genes: NP_416843.1 or NP_418288.1

43. 3-Hydroxy-2-methylpropanoate:NAD+ oxidoreductase, EC 1.1.1.35
   NAD + (2R)-3-hydroxy-2-methylpropanoate ⇌ H+ + NADH + (2S)-2-methyl-3-oxopropanoate  (cytosol)
   Genes: NP_416843.1 or NP_418288.1

Genes: NP_415915.1, NP_416728.1, NP_416844.1, NP_417321.2, YP_026272.1, NP_416843.1, NP_418288.1, NP_415916.1